AGORA2 Enterococcus faecalis V587: Drug metabolism
Organism: Enterococcus faecalis V587
6 reactions and 7 genes.

reaction | equation | compartment | EC | gene rule | PMID
ALKP_R788: Alkaline Phosphatase (Fostamatinib) | O2 + R788 (Fostamatinib) -> CO2 + H+ + phosphate + R406 | cytosol | - | 1158623.3.2588.peg | -
CAP_NR: Chloramphenicol Microbiota nitroreduction | Chloramphenicol + H+ + NADPH <-> H2O + NADP+ + Nitrosochloramphenicol | cytosol | - | 1158623.3.134.peg | -
CZP_NR: Clonazepam Microbiota nitroreduction | Clonazepam + 3 H+ + 3 NADPH <-> 7-Aminoclonazepam + 2 H2O + 3 NADP+ | cytosol | - | 1158623.3.134.peg | -
DFDCYTDD: Cytidine Deaminase (Gemcitabine) | Gemcitabine + H2O + H+ -> 2,2-Difluorodeoxyuridine + Ammonium | cytosol | - | 1158623.3.3051.peg | -
FCSND: Cytosine Deaminase (5-Fluorocytosine) | 5-Fluorocytosine + H2O + H+ -> 5-Fluorouracil + Ammonium | cytosol | - | 1158623.3.110.peg or 1158623.3.122.peg or 1158623.3.772.peg or 1158623.3.773.peg | -
NZP_NR: Nitrazepam Microbiota nitroreduction | 3 H+ + 3 NADPH + Nitrazepam, Benzalin, Neozepam <-> 7-Amino Nitrozepam + 2 H2O + 3 NADP+ | cytosol | - | 1158623.3.134.peg | -

Genes: 1158623.3.2588.peg, 1158623.3.134.peg, 1158623.3.3051.peg, 1158623.3.110.peg, 1158623.3.122.peg, 1158623.3.772.peg, 1158623.3.773.peg